MGYG000316747.gff (ParkinsonLab/ChickenGIT_modeling): S-(6-hydroxy-4-methylhexan-4-yl)-L-cysteinylglycine degradation
Organism: an organism or community that the file does not name
7 reactions and 2 genes.

1. L-Cysteine hydrogen-sulfide-lyase (deaminating; pyruvate-forming) (rxn00566_c0), EC 4.4.1.1, 4.2.1.15
   H2O + L-Cysteine → Pyruvate + H+ + NH3 + H2S  (cytosol)
   Genes: MGYG000316747_2_71391_70141

2. L-Cystine L-Cysteine-lyase (deaminating) (rxn01735_c0), EC 4.4.1.1, 4.2.1.15
   H2O + L-Cystine ⇌ Pyruvate + NH3 + Thiocysteine  (cytosol)
   Genes: MGYG000316747_2_71391_70141

3. Cystathionine L-homocysteine-lyase (deaminating) (rxn00950_c0), EC 4.4.1.13, 4.4.1.6, 4.4.1.8
   H2O + Cystathionine → Pyruvate + NH3 + Homocysteine  (cytosol)
   Genes: MGYG000316747_2_71412_70150

4. Selenocystathionine L-homocysteine-lyase (deaminating) (rxn03379_c0), EC 4.4.1.13, 4.4.1.6, 4.4.1.8
   H2O + Selenocystathionine → Pyruvate + NH3 + Selenohomocysteine  (cytosol)
   Genes: MGYG000316747_2_71412_70150

5. S-Alkyl-L-cysteine alkylthiol-lyase (deaminating) (rxn06282_c0), EC 4.4.1.13, 4.4.1.6, 4.4.1.8
   H+ + H2O + S-Alkyl-L-cysteine → Pyruvate + NH3 + Alkyl thiol  (cytosol)
   Genes: MGYG000316747_2_71412_70150

6. RS-CH2-CH(NH3+)COO- thiol-lyase (deaminating) (rxn06404_c0), EC 4.4.1.13, 4.4.1.6, 4.4.1.8
   H+ + H2O + S-Aryl-L-cysteine → Pyruvate + NH3 + RSH  (cytosol)
   Genes: MGYG000316747_2_71412_70150

7. L-cystathionine L-homocysteine-lyase (deaminating; pyruvate-forming) (rxn15166_c0), EC 4.4.1.13, 4.4.1.6, 4.4.1.8
   H2O + (2R)-2-azaniumyl-4-{[(2R)-2-azaniumyl-2-carboxylatoethyl]sulfanyl}butanoate → Pyruvate + NH3 + Homocysteine  (cytosol)
   Genes: MGYG000316747_2_71412_70150